Pathway: Metabolic pathways - Colius striatus (speckled mousebird) (part 8 of 11)
KEGG pathway csti01100
Organism: Colius striatus (speckled mousebird) (Eukaryotes > Animals > Birds > other Telluraves)
Projected from a reference pathway through KEGG orthologs, so not all of it need apply to this organism.

## Further reactions
FAD <=> FMN. FAD + H2O <=> AMP + FMN (R00160, EC 3.6.1.9). Catalysed by ectonucleotide pyrophosphatase/phosphodiesterase family member 1/3: ENPP1, ENPP3.
Thiamin diphosphate <=> Thiamin monophosphate. Thiamin diphosphate + H2O <=> Thiamin monophosphate + Orthophosphate (R00615, EC 3.6.1.15). Catalysed by nucleoside-triphosphatase: NTPCR.
Thiamin diphosphate <=> Thiamin triphosphate. Thiamin diphosphate + ADP <=> Thiamin triphosphate + AMP (R11319, EC 2.7.4.3). Catalysed by adenylate kinase: AK7, AK2, AK4, AK8, AK1, AK5.
1-Phosphatidyl-D-myo-inositol <=> Inositol 1-phosphate. 1-Phosphatidyl-D-myo-inositol + H2O <=> Inositol 1-phosphate + 1,2-Diacyl-sn-glycerol (R03332, EC 3.1.4.11). Catalysed by phosphatidylinositol phospholipase C, delta: PLCD1, PLCD4; phosphatidylinositol phospholipase C, beta: PLCB2, PLCB1; phosphatidylinositol phospholipase C, gamma-2: PLCG2; phosphatidylinositol phospholipase C, zeta: PLCZ1; phosphatidylinositol phospholipase C, eta: PLCH1, PLCH2.
Inositol 1-phosphate <=> myo-Inositol. Inositol 1-phosphate + H2O <=> myo-Inositol + Orthophosphate (R01185, EC 3.1.3.25). Catalysed by myo-inositol-1(or 4)-monophosphatase: IMPA1.
1-Phosphatidyl-D-myo-inositol <=> 1-Phosphatidyl-1D-myo-inositol 3-phosphate. ATP + 1-Phosphatidyl-D-myo-inositol <=> ADP + 1-Phosphatidyl-1D-myo-inositol 3-phosphate (R03362, EC 2.7.1.137, 2.7.1.154). Catalysed by phosphatidylinositol 3-kinase: PIK3C3 (104554577); phosphatidylinositol-4-phosphate 3-kinase: PIK3C2A (104560139).
1-Phosphatidyl-D-myo-inositol <=> 1-Phosphatidyl-1D-myo-inositol 3-phosphate. 1-Phosphatidyl-1D-myo-inositol 3-phosphate + H2O <=> 1-Phosphatidyl-D-myo-inositol + Orthophosphate (R03363, EC 3.1.3.64, 3.1.3.67). Catalysed by myotubularin: MTM1 (104556185); phosphatidylinositol-3,4,5-trisphosphate 3-phosphatase and dual-specificity protein phosphatase PTEN: PTEN (104563845).
1-Phosphatidyl-D-myo-inositol <=> 1-Phosphatidyl-1D-myo-inositol 4-phosphate. 1-Phosphatidyl-1D-myo-inositol 4-phosphate + H2O <=> 1-Phosphatidyl-D-myo-inositol + Orthophosphate (R11680, EC 3.1.3.-). Catalysed by phosphatidylinositol 4-phosphatase: SACM1L (104550771); phosphatidylinositol 4-phosphatase: INPP5F (104559002).
1-Phosphatidyl-1D-myo-inositol 4-phosphate <=> 1-Phosphatidyl-D-myo-inositol 4,5-bisphosphate. 1-Phosphatidyl-D-myo-inositol 4,5-bisphosphate + H2O <=> 1-Phosphatidyl-1D-myo-inositol 4-phosphate + Orthophosphate (R04404, EC 3.1.3.36). Catalysed by inositol polyphosphate 5-phosphatase INPP5B/F: OCRL (104560427); inositol polyphosphate 5-phosphatase INPP5E: INPP5E (104550869); synaptojanin: SYNJ2 (104549379).
1-Phosphatidyl-1D-myo-inositol 4-phosphate <=> 1-Phosphatidyl-1D-myo-inositol 3,4-bisphosphate. ATP + 1-Phosphatidyl-1D-myo-inositol 4-phosphate <=> ADP + 1-Phosphatidyl-1D-myo-inositol 3,4-bisphosphate (R05795, EC 2.7.1.154). Catalysed by phosphatidylinositol-4-phosphate 3-kinase: PIK3C2A.
1-Phosphatidyl-1D-myo-inositol 3,4-bisphosphate <=> 1-Phosphatidyl-1D-myo-inositol 3-phosphate. 1-Phosphatidyl-1D-myo-inositol 3,4-bisphosphate + H2O <=> 1-Phosphatidyl-1D-myo-inositol 3-phosphate + Orthophosphate (R07299, EC 3.1.3.66). Catalysed by inositol polyphosphate-4-phosphatase: INPP4A.
(GlcN)1 (Ino-P)1 <=> 6-(alpha-D-glucosaminyl)-1D-myo-inositol. G00144 + H2O <=> 6-(alpha-D-glucosaminyl)-1D-myo-inositol + Phosphatidate (R06623, EC 3.1.4.50). Catalysed by glycosylphosphatidylinositol phospholipase D: GPLD1 (104554877).
(GlcN)1 (Ino(acyl)-P)1 (Man)3 (EtN)1 (P)1 <=> (GlcN)1 (Ino(acyl)-P)1 (Man)4 (EtN)1 (P)1. Dolichyl phosphate D-mannose + G00149 <=> Dolichyl phosphate + G00140 (R07129, EC 2.4.1.-). Catalysed by GPI mannosyltransferase 4: PIGZ (104549420).
(GlcN)1 (Ino(acyl)-P)1 (Man)4 (EtN)1 (P)1 <=> (GlcN)1 (Ino(acyl)-P)1 (Man)4 (EtN)2 (P)2. Phosphatidylethanolamine + G00140 <=> 1,2-Diacyl-sn-glycerol + G00141 (R05923, EC 2.7.-.-). Catalysed by GPI ethanolamine phosphate transferase 2/3 subunit F: PIGF; GPI ethanolamine phosphate transferase 3 subunit O: PIGO.
(GlcN)1 (Ino(acyl)-P)1 (Man)4 (EtN)2 (P)2 <=> (GlcN)1 (Ino(acyl)-P)1 (Man)4 (EtN)3 (P)3. Phosphatidylethanolamine + G00141 <=> 1,2-Diacyl-sn-glycerol + G00151 (R05924, EC 2.7.-.-). Catalysed by GPI ethanolamine phosphate transferase 2/3 subunit F: PIGF; ethanolamine phosphate transferase 2 subunit G: PIGG.
2-Polyprenyl-6-methoxyphenol <=> 2-Polyprenyl-6-methoxy-1,4-benzoquinone. 2-Polyprenyl-6-methoxyphenol + Oxygen <=> 2-Polyprenyl-6-methoxy-1,4-benzoquinone + H2O (R08773, EC 1.14.13.-). Catalysed by 4-hydroxy-3-polyprenylbenzoate 5-hydroxylase / 2-methoxy-6-polyprenylphenol 4-hydroxylase: COQ6.
2-Polyprenyl-6-methoxy-1,4-benzoquinone <=> 2-Polyprenyl-3-methyl-6-methoxy-1,4-benzoquinone. 2-Polyprenyl-6-methoxy-1,4-benzoquinone + S-Adenosyl-L-methionine <=> 2-Polyprenyl-3-methyl-6-methoxy-1,4-benzoquinone + S-Adenosyl-L-homocysteine (R08774). Catalysed by 2-methoxy-6-polyprenyl-1,4-benzoquinol methylase: COQ5.
2-Polyprenyl-3-methyl-6-methoxy-1,4-benzoquinone <=> 2-Polyprenyl-3-methyl-5-hydroxy-6-methoxy-1,4-benzoquinone. 2-Polyprenyl-3-methyl-6-methoxy-1,4-benzoquinone + Reduced acceptor + Oxygen <=> 2-Polyprenyl-3-methyl-5-hydroxy-6-methoxy-1,4-benzoquinone + Acceptor + H2O (R08775, EC 1.14.13.-). Catalysed by 3-demethoxyubiquinol 3-hydroxylase: COQ7.
UDP-glucose <=> D-Glucose 1-phosphate. UDP-glucose + H2O <=> UMP + D-Glucose 1-phosphate (R00287, EC 3.6.1.9). Catalysed by ectonucleotide pyrophosphatase/phosphodiesterase family member 1/3: ENPP1, ENPP3.
Sucrose <=> D-Glucose + D-Fructose. Sucrose + H2O <=> D-Fructose + D-Glucose (R00801, EC 3.2.1.20). Catalysed by lysosomal alpha-glucosidase: GAA (104554520); neutral alpha-glucosidase C: GANC (104555940).
UDP-glucuronate <=> D-Glucuronate. UDP-glucuronate + H2O <=> UDP + D-Glucuronate (R08615, EC 2.4.1.17). Catalysed by glucuronosyltransferase: 104557476, 104561537, 104561538, 104561540.
D-Glucuronolactone <=> D-Glucarate. D-Glucuronolactone + NAD+ + 2 H2O <=> D-Glucarate + NADH + H+ (R02957, EC 1.2.1.3). Catalysed by aldehyde dehydrogenase (NAD+): ALDH2, ALDH3A2; aldehyde dehydrogenase family 9 member A1: ALDH9A1; aldehyde dehydrogenase family 7 member A1: ALDH7A1.
L-Arabitol <=> L-Arabinose. L-Arabitol + NAD+ <=> L-Arabinose + NADH + H+ (R01758, EC 1.1.1.21). Catalysed by aldehyde reductase: 104549638, 104549971.
L-Arabitol <=> L-Arabinose. L-Arabitol + NADP+ <=> L-Arabinose + NADPH + H+ (R01759, EC 1.1.1.21). Catalysed by aldehyde reductase: 104549638, 104549971.
(GlcNAc)3 (Man)3 (Asn)1 <=> (GlcNAc)3 (LFuc)1 (Man)3 (Asn)1. GDP-L-fucose + G00014 <=> GDP + G10770 (R09319, EC 2.4.1.68). Catalysed by glycoprotein 6-alpha-L-fucosyltransferase: FUT8.
(Gal)1 (GlcNAc)3 (LFuc)1 (Man)3 (Asn)1 <=> (Gal)1 (GlcNAc)2 (LFuc)1 (Man)3 (Asn)1. G13057 + H2O <=> N-Acetyl-D-glucosamine + G13058 (R09323, EC 3.2.1.52). Catalysed by hexosaminidase: HEXD (104550053), 104553998.
Indole-3-acetaldehyde <=> Indole-3-acetate. Indole-3-acetaldehyde + NAD+ + H2O <=> Indole-3-acetate + NADH + H+ (R02678, EC 1.2.1.3). Catalysed by aldehyde dehydrogenase (NAD+): ALDH2, ALDH3A2; aldehyde dehydrogenase family 9 member A1: ALDH9A1; aldehyde dehydrogenase family 7 member A1: ALDH7A1.
L-Tryptophan <=> Indolepyruvate. L-Tryptophan + H2O + Oxygen <=> Indolepyruvate + Ammonia + Hydrogen peroxide (R00677, EC 1.4.3.2). Catalysed by L-amino-acid oxidase: IL4I1.
L-Formylkynurenine <=> Formylanthranilate. L-Formylkynurenine + H2O <=> Formylanthranilate + L-Alanine (R03936, EC 3.7.1.3). Catalysed by kynureninase: KYNU.
Formylanthranilate <=> Anthranilate. Formylanthranilate + H2O <=> Formate + Anthranilate (R00988, EC 3.5.1.9). Catalysed by arylformamidase: AFMID.
Anthranilate <=> L-Kynurenine. L-Kynurenine + H2O <=> Anthranilate + L-Alanine (R00987, EC 3.7.1.3). Catalysed by kynureninase: KYNU.
L-Kynurenine <=> 4-(2-Aminophenyl)-2,4-dioxobutanoate. L-Kynurenine + 2-Oxoglutarate <=> 4-(2-Aminophenyl)-2,4-dioxobutanoate + L-Glutamate (R01956, EC 2.6.1.7). Catalysed by kynurenine---oxoglutarate transaminase / cysteine-S-conjugate beta-lyase / glutamine---phenylpyruvate transaminase: KYAT1, KYAT3; kynurenine/2-aminoadipate aminotransferase: AADAT.
3-Hydroxyanthranilate <=> Cinnavalininate. 2 3-Hydroxyanthranilate + 4 Oxygen <=> Cinnavalininate + 2 Superoxide + 2 Hydrogen peroxide + 2 H+ (R02670, EC 1.11.1.6). Catalysed by catalase: CAT (104562343).
1-Methylnicotinamide <=> N1-Methyl-4-pyridone-5-carboxamide. 1-Methylnicotinamide + Oxygen + H2O <=> N1-Methyl-4-pyridone-5-carboxamide + Hydrogen peroxide + H+ (R04085, EC 1.2.3.1). Catalysed by aldehyde oxidase: AOX1.
1-Methylnicotinamide <=> N1-Methyl-2-pyridone-5-carboxamide. 1-Methylnicotinamide + Oxygen + H2O <=> N1-Methyl-2-pyridone-5-carboxamide + Hydrogen peroxide + H+ (R08408, EC 1.2.3.1). Catalysed by aldehyde oxidase: AOX1.
Nicotinate D-ribonucleotide <=> Deamino-NAD+. Deamino-NAD+ + H2O <=> AMP + Nicotinate D-ribonucleotide (R03004, EC 3.6.1.22, 3.6.1.9). Catalysed by ectonucleotide pyrophosphatase/phosphodiesterase family member 1/3: ENPP1, ENPP3; NAD+ diphosphatase: NUDT12 (104549375), NUDT13 (104552701).
Nicotinate D-ribonucleotide <=> Nicotinate D-ribonucleoside. Nicotinate D-ribonucleotide + H2O <=> Nicotinate D-ribonucleoside + Orthophosphate (R03346, EC 3.1.3.5). Catalysed by 5'-nucleotidase: NT5C, NT5C1B, NT5C1A, 104556838, NT5M, 104561322, NT5C2.
Nicotinate D-ribonucleoside <=> Nicotinate. Nicotinate D-ribonucleoside + Orthophosphate <=> Nicotinate + alpha-D-Ribose 1-phosphate + H+ (R02295, EC 2.4.2.1). Catalysed by purine-nucleoside phosphorylase: PNP.
Nicotinate D-ribonucleotide <=> Nicotinate D-ribonucleoside. Nicotinate D-ribonucleotide + ADP <=> Nicotinate D-ribonucleoside + ATP (R03347, EC 2.7.1.173). Catalysed by nicotinamide/nicotinate riboside kinase: NMRK1 (104551373), NMRK2 (104558269), 104560875.
NAD+ <=> Nicotinamide. NAD+ + H2O <=> Nicotinamide + ADP-ribose (R00102, EC 3.2.2.6). Catalysed by ADP-ribosyl cyclase 1: CD38 (104549352); NAD(+) hydrolase SARM1: SARM1 (104551094).
NAD+ <=> NADP+. ATP + NAD+ <=> ADP + NADP+ (R00104, EC 2.7.1.23). Catalysed by NAD+ kinase: NADK (104550112), NADK2 (104550385).
NAD+ <=> Nicotinamide. NAD+ + Histone N6-acetyl-L-lysine + H2O <=> Nicotinamide + Histone-L-lysine + O-Acetyl-ADP-ribose + H+ (R10633, EC 2.3.1.286). Catalysed by NAD-dependent protein deacetylase sirtuin 1: SIRT1 (104551471); NAD-dependent protein deacetylase/lipoamidase sirtuin 4: SIRT4 (104550950); NAD-dependent protein deacetylase sirtuin 5: SIRT5 (104549759); NAD-dependent protein deacetylase sirtuin 6: SIRT6 (104563433); NAD-dependent protein deacetylase sirtuin 7: SIRT7 (104560847).
NAD+ <=> Nicotinamide. NAD+ + Protein N6-acetyl-L-lysine + H2O <=> Nicotinamide + Protein lysine + O-Acetyl-ADP-ribose + H+ (R10634, EC 2.3.1.286). Catalysed by NAD-dependent protein deacetylase sirtuin 1: SIRT1; NAD-dependent protein deacetylase/lipoamidase sirtuin 4: SIRT4; NAD-dependent protein deacetylase sirtuin 5: SIRT5; NAD-dependent protein deacetylase sirtuin 6: SIRT6; NAD-dependent protein deacetylase sirtuin 7: SIRT7.
NAD+ <=> NADP+. NADPH + NAD+ + H+ <=> NADP+ + NADH + H+ (R13176, EC 7.1.1.1). Catalysed by proton-translocating NAD(P)+ transhydrogenase: NNT (104556358).
dGDP <=> dGTP. dGTP + Pyruvate <=> dGDP + Phosphoenolpyruvate (R01858, EC 2.7.1.40). Catalysed by pyruvate kinase: PKM.
dGDP <=> dGMP. ATP + dGMP <=> ADP + dGDP (R02090, EC 2.7.4.8). Catalysed by guanylate kinase: GUK1.
dCDP <=> dCMP. ATP + dCMP <=> ADP + dCDP (R01665, EC 2.7.4.14). Catalysed by UMP-CMP kinase: CMPK1; UMP-CMP kinase 2, mitochondrial: CMPK2.
Links Enzyme N6-(lipoyl)lysine + 4-Methyl-2-oxopentanoate and [Dihydrolipoyllysine-residue (2-methylpropanoyl)transferase] S-(3-methylbutanoyl)dihydrolipoyllysine. 4-Methyl-2-oxopentanoate + Enzyme N6-(lipoyl)lysine <=> [Dihydrolipoyllysine-residue (2-methylpropanoyl)transferase] S-(3-methylbutanoyl)dihydrolipoyllysine + CO2 (R01702, EC 1.2.4.4). Catalysed by 2-oxoisovalerate dehydrogenase E1 component subunit beta: BCKDHB.
L-Arginine <=> N(omega)-Hydroxyarginine. L-Arginine + Oxygen + NADPH + H+ <=> N(omega)-Hydroxyarginine + NADP+ + H2O (R00558, EC 1.14.13.39). Catalysed by nitric-oxide synthase, brain: NOS1 (104560255); nitric-oxide synthase, inducible: NOS2 (104553108).
N(omega)-Hydroxyarginine <=> Nitric oxide. NADPH + 2 N(omega)-Hydroxyarginine + 2 Oxygen + H+ <=> NADP+ + 2 Nitric oxide + 2 L-Citrulline + 2 H2O (R00111, EC 1.14.13.39). Catalysed by nitric-oxide synthase, brain: NOS1; nitric-oxide synthase, inducible: NOS2.
4-Guanidinobutanoate <=> 4-Aminobutanoate. L-Arginine + 4-Aminobutanoate <=> L-Ornithine + 4-Guanidinobutanoate (R01989, EC 2.1.4.1). Catalysed by glycine amidinotransferase: GATM.
4-Aminobutanoate <=> Homocarnosine. Homocarnosine + H2O <=> 4-Aminobutanoate + L-Histidine (R01992, EC 3.4.13.18, 3.4.13.20). Catalysed by beta-Ala-His dipeptidase: CNDP1; cytosolic nonspecific dipeptidase: CNDP2.
D-Arginine <=> 5-Guanidino-2-oxopentanoate. D-Arginine + H2O + Oxygen <=> 5-Guanidino-2-oxopentanoate + Ammonia + Hydrogen peroxide (R02923, EC 1.4.3.3). Catalysed by D-amino-acid oxidase: DAO.
L-Citrulline <=> L-Arginine. 2 L-Arginine + 4 Oxygen + 3 NADPH + 3 H+ <=> 2 Nitric oxide + 2 L-Citrulline + 3 NADP+ + 4 H2O (R00557, EC 1.14.13.39). Catalysed by nitric-oxide synthase, brain: NOS1; nitric-oxide synthase, inducible: NOS2.
Pyridoxal phosphate <=> Pyridoxamine phosphate. Pyridoxamine phosphate + H2O + Oxygen <=> Pyridoxal phosphate + Ammonia + Hydrogen peroxide (R00277, EC 1.4.3.5). Catalysed by pyridoxamine 5'-phosphate oxidase: PNPO.
Pyridoxamine phosphate <=> Pyridoxamine. ATP + Pyridoxamine <=> ADP + Pyridoxamine phosphate (R02493, EC 2.7.1.35). Catalysed by pyridoxine kinase: PDXK.
Pyridoxamine phosphate <=> Pyridoxamine. Pyridoxamine + Orthophosphate <=> Pyridoxamine phosphate + H2O (R02494, EC 3.1.3.74). Catalysed by pyridoxal phosphate phosphatase PHOSPHO2: PHOSPHO2.
D-Gluconic acid <=> D-Glucono-1,5-lactone. D-Glucono-1,5-lactone + H2O <=> D-Gluconic acid (R01519, EC 3.1.1.17). Catalysed by gluconolactonase: RGN, 104551565.
D-Gluconic acid <=> 6-Phospho-D-gluconate. ATP + D-Gluconic acid <=> ADP + 6-Phospho-D-gluconate (R01737, EC 2.7.1.12). Catalysed by gluconokinase: IDNK (104554295).
Tryptamine <=> Indole-3-acetaldehyde. Tryptamine + H2O + Oxygen <=> Indole-3-acetaldehyde + Ammonia + Hydrogen peroxide (R02173, EC 1.4.3.4). Catalysed by monoamine oxidase: 104558680, 104560697.
Pregnenolone <=> 3beta-Hydroxypregn-5-en-20-one sulfate. Pregnenolone + Sulfate <=> 3beta-Hydroxypregn-5-en-20-one sulfate + H2O (R08942, EC 3.1.6.2). Catalysed by steryl-sulfatase: STS.
17alpha-Hydroxyprogesterone <=> Androstenedione. 17alpha-Hydroxyprogesterone + [Reduced NADPH---hemoprotein reductase] + Oxygen <=> Androstenedione + Acetate + [Oxidized NADPH---hemoprotein reductase] + H2O (R08518, EC 1.14.14.32). Catalysed by steroid 17alpha-monooxygenase / 17alpha-hydroxyprogesterone deacetylase: 104553046.
11beta-Hydroxyandrost-4-ene-3,17-dione <=> Adrenosterone. 11beta-Hydroxyandrost-4-ene-3,17-dione + NADP+ <=> Adrenosterone + NADPH + H+ (R04758, EC 1.1.1.146). Catalysed by corticosteroid 11-beta-dehydrogenase isozyme 1: HSD11B1, HSD11B1L, 104561450.
Androstenedione <=> 5alpha-Androstane-3,17-dione. 5alpha-Androstane-3,17-dione + NADP+ <=> Androstenedione + NADPH + H+ (R10242, EC 1.3.1.22). Catalysed by 3-oxo-5-alpha-steroid 4-dehydrogenase 1: SRD5A1; 3-oxo-5-alpha-steroid 4-dehydrogenase 2: SRD5A2; 3-oxo-5-alpha-steroid 4-dehydrogenase 3 / polyprenol reductase: SRD5A3.
5alpha-Androstane-3,17-dione <=> Dihydrotestosterone. 5alpha-Androstane-3,17-dione + NADPH + H+ <=> Dihydrotestosterone + NADP+ (R13220, EC 1.1.1.64). Catalysed by testosterone 17beta-dehydrogenase (NADP+): HSD17B3.
Androsterone <=> 5alpha-Androstane-3,17-dione. Androsterone + NAD+ <=> 5alpha-Androstane-3,17-dione + NADH + H+ (R02476, EC 1.1.1.-). Catalysed by retinol dehydrogenase / 3alpha-hydroxysteroid dehydrogenase: DHRS9.
Androsterone <=> Androsterone glucuronide. Androsterone + UDP-glucuronate <=> Androsterone glucuronide + UDP (R02478, EC 2.4.1.17). Catalysed by glucuronosyltransferase: 104557476, 104561537, 104561538, 104561540.
Progesterone <=> 5beta-Pregnane-3,20-dione. 5beta-Pregnane-3,20-dione + Acceptor <=> Progesterone + Reduced acceptor (R02215, EC 1.3.99.6). Catalysed by 3-oxo-5-beta-steroid 4-dehydrogenase: AKR1D1.
Progesterone <=> 5beta-Pregnane-3,20-dione. Progesterone + NADPH + H+ <=> 5beta-Pregnane-3,20-dione + NADP+ (R02219, EC 1.3.1.3). Catalysed by 3-oxo-5-beta-steroid 4-dehydrogenase: AKR1D1.
Dehydroepiandrosterone <=> Dehydroepiandrosterone sulfate. Dehydroepiandrosterone sulfate + H2O <=> Dehydroepiandrosterone + Sulfate (R03404, EC 3.1.6.2). Catalysed by steryl-sulfatase: STS.
Estrone <=> Estradiol-17beta. Estradiol-17beta + NAD+ <=> Estrone + NADH + H+ (R02352, EC 1.1.1.62). Catalysed by 17beta-estradiol 17-dehydrogenase / very-long-chain 3-oxoacyl-CoA reductase: HSD17B12 (104560624); 17beta-estradiol 17-dehydrogenase / 3alpha(17beta)-hydroxysteroid dehydrogenase (NAD+): HSD17B2; 17beta-estradiol 17-dehydrogenase / 3beta-hydroxysteroid 3-dehydrogenase: HSD17B7.
Estradiol-17beta <=> 19-Oxotestosterone. 19-Oxotestosterone + Oxygen + [Reduced NADPH---hemoprotein reductase] <=> Estradiol-17beta + Formate + [Oxidized NADPH---hemoprotein reductase] + H2O (R03087, EC 1.14.14.14). Catalysed by aromatase: 104550673.
19-Oxotestosterone <=> 19-Hydroxytestosterone. 19-Hydroxytestosterone + [Reduced NADPH---hemoprotein reductase] + Oxygen <=> 19-Oxotestosterone + [Oxidized NADPH---hemoprotein reductase] + 2 H2O (R04761, EC 1.14.14.14). Catalysed by aromatase: 104550673.
19-Hydroxytestosterone <=> Testosterone. Testosterone + [Reduced NADPH---hemoprotein reductase] + Oxygen <=> 19-Hydroxytestosterone + [Oxidized NADPH---hemoprotein reductase] + H2O (R02501, EC 1.14.14.14). Catalysed by aromatase: 104550673.
Testosterone <=> Androstenediol. Testosterone + H+ + NADH <=> Androstenediol + NAD+ (R02499, EC 1.1.1.145, 5.3.3.1). Catalysed by 3beta-hydroxy-Delta5-steroid dehydrogenase / steroid Delta-isomerase: 104558363.
Estriol <=> 16alpha-Hydroxyestrone. Estriol + NAD+ <=> 16alpha-Hydroxyestrone + NADH + H+ (R04681, EC 1.1.1.62). Catalysed by 17beta-estradiol 17-dehydrogenase / very-long-chain 3-oxoacyl-CoA reductase: HSD17B12; 17beta-estradiol 17-dehydrogenase / 3alpha(17beta)-hydroxysteroid dehydrogenase (NAD+): HSD17B2; 17beta-estradiol 17-dehydrogenase / 3beta-hydroxysteroid 3-dehydrogenase: HSD17B7.
Estriol <=> 16alpha-Hydroxyestrone. Estriol + NADP+ <=> 16alpha-Hydroxyestrone + NADPH + H+ (R04682, EC 1.1.1.62). Catalysed by 17beta-estradiol 17-dehydrogenase / very-long-chain 3-oxoacyl-CoA reductase: HSD17B12; 17beta-estradiol 17-dehydrogenase / 3alpha(17beta)-hydroxysteroid dehydrogenase (NAD+): HSD17B2; 17beta-estradiol 17-dehydrogenase / 3beta-hydroxysteroid 3-dehydrogenase: HSD17B7.
Estrone <=> Estradiol-17beta. Estradiol-17beta + NADP+ <=> Estrone + NADPH + H+ (R02353, EC 1.1.1.62). Catalysed by 17beta-estradiol 17-dehydrogenase / very-long-chain 3-oxoacyl-CoA reductase: HSD17B12; 17beta-estradiol 17-dehydrogenase / 3alpha(17beta)-hydroxysteroid dehydrogenase (NAD+): HSD17B2; 17beta-estradiol 17-dehydrogenase / 3beta-hydroxysteroid 3-dehydrogenase: HSD17B7.
Estrone <=> 16alpha-Hydroxyestrone. Estrone + H+ + Oxygen + NADPH <=> 16alpha-Hydroxyestrone + NADP+ + H2O (R02356, EC 1.14.14.1). Catalysed by cytochrome P450 family 3 subfamily A: 104563857, 104563859.
Thymidine <=> dTMP. ATP + Thymidine <=> ADP + dTMP (R01567, EC 2.7.1.21). Catalysed by thymidine kinase: TK1 (104549912), TK2 (104552285).
dTMP <=> dTDP. dTDP + H2O <=> dTMP + Orthophosphate (R02092, EC 3.6.1.5). Catalysed by apyrase: ENTPD1, ENTPD3, ENTPD8.
dTDP <=> dTTP. dTTP + H2O <=> dTDP + Orthophosphate (R02095, EC 3.6.1.5). Catalysed by apyrase: ENTPD1, ENTPD3, ENTPD8.
dTTP <=> dTMP. dTTP + H2O <=> dTMP + Diphosphate (R11323, EC 3.6.1.9). Catalysed by ectonucleotide pyrophosphatase/phosphodiesterase family member 1/3: ENPP1, ENPP3.
Thymidine <=> dTMP. dTMP + H2O <=> Thymidine + Orthophosphate (R01569, EC 3.1.3.5, 3.1.3.89). Catalysed by 5'-nucleotidase: NT5C, NT5C1B, NT5C1A, 104556838, NT5M, 104561322, NT5C2; 5'-deoxynucleotidase: HDDC2.
iGb3-Cer + UDP-N-acetyl-D-galactosamine <=> iGb4-Cer. UDP-N-acetyl-D-galactosamine + iGb3-Cer <=> UDP + iGb4-Cer (R11321, EC 2.4.1.79). Catalysed by galactosylgalactosylglucosylceramide beta-D-acetylgalactosaminyltransferase: B3GALNT1.
iGb4-Cer + UDP-N-acetyl-D-galactosamine <=> (Gal)2 (GalNAc)2 (Glc)1 (Cer)1. UDP-N-acetyl-D-galactosamine + iGb4-Cer <=> UDP + G02977 (R11322, EC 2.4.1.88). Catalysed by globoside alpha-N-acetylgalactosaminyltransferase: GBGT1 (104552838).
Sialyl T antigen <=> (Gal)1 (GalNAc)1 (Neu5Ac)2 (Ser/Thr)1. CMP-N-acetylneuraminate + Sialyl T antigen <=> CMP + G00027 (R05914, EC 2.4.3.3, 2.4.3.7). Catalysed by N-acetylgalactosaminide alpha-2,6-sialyltransferase (sialyltransferase 7C): ST6GALNAC3 (104554781); N-acetylgalactosaminide alpha-2,6-sialyltransferase (sialyltransferase 7D): ST6GALNAC4 (104552840); alpha-N-acetylgalactosaminide alpha-2,6-sialyltransferase (sialyltransferase 7A): ST6GALNAC1 (104562900).
(GalNAc)1 (GlcNAc)1 (Ser/Thr)1 <=> (Gal)1 (GalNAc)1 (GlcNAc)1 (Ser/Thr)1. UDP-D-galactose + G00031 <=> UDP + G00032 (R07628, EC 2.4.1.-). Catalysed by beta-1,4-galactosyltransferase 5: B4GALT5.
Biotin <=> Biotinyl-5'-AMP. ATP + Biotin <=> Diphosphate + Biotinyl-5'-AMP (R01074, EC 6.3.4.10, 6.3.4.11, 6.3.4.15, 6.3.4.9). Catalysed by biotin---protein ligase: HLCS (104553000).
Biotinyl-5'-AMP <=> Holo-[carboxylase]. Biotinyl-5'-AMP + Apo-[carboxylase] <=> AMP + Holo-[carboxylase] (R05145, EC 6.3.4.10, 6.3.4.11, 6.3.4.15, 6.3.4.9). Catalysed by biotin---protein ligase: HLCS.
HCO3- <=> CO2. HCO3- + H+ <=> CO2 + H2O (R10092, EC 4.2.1.1). Catalysed by carbonic anhydrase: CA7 (104550942), 104552791, CA9 (104553572), 104553696, CA8 (104554184), CA6 (104557673), CA12 (104559775), CA3 (104562710), CA5A (104562736), CA13 (104564091); carbonic anhydrase 2: 104552256; carbonic anhydrase 4: CA4 (104555357).
Starch <=> Dextrin. Starch <=> Dextrin + Maltose (R02112, EC 3.2.1.1). Catalysed by alpha-amylase: 104549859, 104552712.
Maltodextrin <=> Maltose. Maltodextrin + H2O <=> Maltose (R11262, EC 3.2.1.1). Catalysed by alpha-amylase: 104549859, 104552712.
Maltose <=> D-Glucose. Maltose + H2O <=> 2 D-Glucose (R00028, EC 3.2.1.20). Catalysed by lysosomal alpha-glucosidase: GAA; neutral alpha-glucosidase C: GANC.
S-Adenosyl-L-homocysteine <=> S-Adenosyl-L-methionine. S-Adenosyl-L-methionine + Glycine <=> S-Adenosyl-L-homocysteine + Sarcosine (R00367, EC 2.1.1.20). Catalysed by glycine N-methyltransferase: GNMT (104553735).
6-Pyruvoyltetrahydropterin <=> 6-Lactoyl-5,6,7,8-tetrahydropterin. 6-Lactoyl-5,6,7,8-tetrahydropterin + NADP+ <=> 6-Pyruvoyltetrahydropterin + NADPH + H+ (R04285, EC 1.1.1.184, 1.1.1.21). Catalysed by aldehyde reductase: 104549638, 104549971; carbonyl reductase 1: CBR1 (104559931).
Tetrahydrobiopterin <=> Dihydrobiopterin. Dihydrobiopterin + NADH + H+ <=> Tetrahydrobiopterin + NAD+ (R01793, EC 1.5.1.34). Catalysed by dihydropteridine reductase: QDPR (104560867).
7,8-Dihydrobiopterin <=> Sepiapterin. 7,8-Dihydrobiopterin + NADP+ <=> Sepiapterin + NADPH + H+ (R02975, EC 1.1.1.184). Catalysed by carbonyl reductase 1: CBR1.
Tetrahydrobiopterin <=> Dihydrobiopterin. Dihydrobiopterin + NADPH + H+ <=> Tetrahydrobiopterin + NADP+ (R01794, EC 1.5.1.34). Catalysed by dihydropteridine reductase: QDPR.
Tetrahydrobiopterin <=> 4a-Hydroxytetrahydrobiopterin. L-Phenylalanine + Tetrahydrobiopterin + Oxygen <=> L-Tyrosine + 4a-Hydroxytetrahydrobiopterin (R07211, EC 1.14.16.1). Catalysed by phenylalanine-4-hydroxylase: PAH.
4a-Hydroxytetrahydrobiopterin <=> Dihydrobiopterin. 4a-Hydroxytetrahydrobiopterin <=> Dihydrobiopterin + H2O (R04734, EC 4.2.1.96). Catalysed by 4a-hydroxytetrahydrobiopterin dehydratase: PCBD1 (104559878), PCBD2 (104563807).
Tetrahydrobiopterin <=> 4a-Hydroxytetrahydrobiopterin. L-Tyrosine + Tetrahydrobiopterin + Oxygen <=> 3,4-Dihydroxy-L-phenylalanine + 4a-Hydroxytetrahydrobiopterin (R07212, EC 1.14.16.2). Catalysed by tyrosine 3-monooxygenase: 104553490, TH.
Tetrahydrobiopterin <=> 4a-Hydroxytetrahydrobiopterin. L-Tryptophan + Tetrahydrobiopterin + Oxygen <=> 5-Hydroxy-L-tryptophan + 4a-Hydroxytetrahydrobiopterin (R07213, EC 1.14.16.4). Catalysed by tryptophan 5-monooxygenase: TPH1, TPH2.
Tetrahydrobiopterin <=> 6-(1'-Hydroxy-2'-oxopropyl)-tetrahydropterin. Tetrahydrobiopterin + NADP+ <=> 6-(1'-Hydroxy-2'-oxopropyl)-tetrahydropterin + NADPH + H+ (R11764, EC 1.1.1.21). Catalysed by aldehyde reductase: 104549638, 104549971.
Tetrahydrobiopterin <=> 7,8-Dihydrobiopterin. Tetrahydrobiopterin + NADP+ <=> 7,8-Dihydrobiopterin + NADPH + H+ (R11765, EC 1.5.1.3). Catalysed by dihydrofolate reductase: DHFR.
N-Acetylneuraminate <=> N-Acetyl-D-mannosamine. N-Acetylneuraminate <=> N-Acetyl-D-mannosamine + Pyruvate (R01811, EC 4.1.3.3). Catalysed by N-acetylneuraminate lyase: NPL (104563829).
Tyramine <=> 4-Hydroxyphenylacetaldehyde. Tyramine + H2O + Oxygen <=> 4-Hydroxyphenylacetaldehyde + Ammonia + Hydrogen peroxide (R02382, EC 1.4.3.4). Catalysed by monoamine oxidase: 104558680, 104560697.
Very-long-chain acyl-CoA <=> Very-long-chain trans-2,3-dehydroacyl-CoA. Very-long-chain acyl-CoA + NADP+ <=> Very-long-chain trans-2,3-dehydroacyl-CoA + NADPH + H+ (R10828, EC 1.3.1.93). Catalysed by very-long-chain enoyl-CoA reductase: TECR (104555420).
Sphinganine 1-phosphate <=> Ethanolamine phosphate. Sphinganine 1-phosphate <=> Ethanolamine phosphate + Hexadecanal (R02464, EC 4.1.2.27). Catalysed by sphinganine-1-phosphate aldolase: SGPL1.
Ethanolamine phosphate <=> Acetaldehyde. Ethanolamine phosphate + H2O <=> Acetaldehyde + Ammonia + Orthophosphate (R00748, EC 4.2.3.2). Catalysed by ethanolamine-phosphate phospho-lyase: ETNPPL (104553203).
Sphinganine <=> Dihydroceramide. Dihydroceramide + H2O <=> Fatty acid + Sphinganine (R06518, EC 3.5.1.23). Catalysed by acid ceramidase: ASAH1.
Sphinganine <=> Sphinganine 1-phosphate. Sphinganine 1-phosphate + H2O <=> Sphinganine + Orthophosphate (R06520, EC 3.1.3.4). Catalysed by phospholipid phosphatase: PLPP1, PLPP3, PLPP2; sphingosine-1-phosphate phosphatase 1: SGPP1 (104553929); sphingosine-1-phosphate phosphotase 2: SGPP2 (104560326).
Phytosphingosine <=> Phytoceramide. Phytoceramide + H2O <=> Fatty acid + Phytosphingosine (R06528, EC 3.5.1.23). Catalysed by acid ceramidase: ASAH1.
N-Acylsphingosine <=> Ceramide 1-phosphate. ATP + N-Acylsphingosine <=> ADP + Ceramide 1-phosphate (R01495, EC 2.7.1.138). Catalysed by ceramide kinase: CERK (104558468).
N-Acylsphingosine <=> Sphingosine. Acyl-CoA + Sphingosine <=> CoA + N-Acylsphingosine (R01496, EC 2.3.1.291, 2.3.1.297, 2.3.1.298). Catalysed by sphingoid base N-palmitoyltransferase: CERS5; very-long-chain ceramide synthase: CERS4; very-long-chain ceramide synthase / ultra-long-chain ceramide synthase: CERS3.
Sphingosine <=> Psychosine. UDP-alpha-D-galactose + Sphingosine <=> UDP + Psychosine (R01928, EC 2.4.1.47). Catalysed by ceramide galactosyltransferase: 104559430.
Sphingosine <=> Sphingosine 1-phosphate. Sphingosine 1-phosphate + H2O <=> Sphingosine + Orthophosphate (R06521, EC 3.1.3.4). Catalysed by phospholipid phosphatase: PLPP1, PLPP3, PLPP2; sphingosine-1-phosphate phosphatase 1: SGPP1; sphingosine-1-phosphate phosphotase 2: SGPP2.
Sphingosine <=> Psychosine. Psychosine + H2O <=> D-Galactose + Sphingosine (R13179, EC 3.2.1.46). Catalysed by galactosylceramidase: GALC (104553566), 104558092.
N-Acylsphingosine <=> Glucosylceramide. Glucosylceramide + H2O <=> D-Glucose + N-Acylsphingosine (R01498, EC 3.2.1.45). Catalysed by glucosylceramidase: 104552444, GBA1 (104561721); non-lysosomal glucosylceramidase: GBA2 (104549892).
N-Acylsphingosine <=> Sphingomyelin. Sphingomyelin + H2O <=> N-Acylsphingosine + Choline phosphate (R02541, EC 3.1.4.12). Catalysed by sphingomyelin phosphodiesterase 2: SMPD2 (104559380); sphingomyelin phosphodiesterase 3: SMPD3 (104558471); sphingomyelin phosphodiesterase 4: SMPD4 (104550639); ectonucleotide pyrophosphatase/phosphodiesterase family member 7: ENPP7 (104555092).
N-Acylsphingosine <=> Galactosylceramide. Galactosylceramide + H2O <=> D-Galactose + N-Acylsphingosine (R03617, EC 3.2.1.46). Catalysed by galactosylceramidase: GALC, 104558092.
Galactosylceramide <=> GM4. Galactosylceramide + N-Acetylneuraminate <=> GM4 + H2O (R04018, EC 3.2.1.18). Catalysed by sialidase-2/3/4: NEU2 (104549113).
Galactosylceramide <=> Sulfatide. Sulfatide + H2O <=> Galactosylceramide + Sulfate (R04856, EC 3.1.6.8). Catalysed by arylsulfatase A: ARSA (104552769).
N-Acylsphingosine <=> Ceramide 1-phosphate. Ceramide 1-phosphate + H2O <=> N-Acylsphingosine + Orthophosphate (R06522, EC 3.1.3.4). Catalysed by phospholipid phosphatase: PLPP1, PLPP3, PLPP2; sphingosine-1-phosphate phosphatase 1: SGPP1; sphingosine-1-phosphate phosphotase 2: SGPP2.
N-Acylsphingosine <=> Sphingomyelin. N-Acylsphingosine + Phosphatidylcholine <=> Sphingomyelin + 1,2-Diacyl-sn-glycerol (R08969, EC 2.7.8.27). Catalysed by sphingomyelin synthase / ceramide phosphoethanolamine synthase / phosphatidylethanolamine phospholipase C: SGMS1 (104555642), 104555805, SGMS2 (104556211).
